KBase model GCF_000812665.2: Lipopolysaccharide biosynthesis
Organism: Falsihalocynthiibacter arcticus
18 reactions and 10 genes.
The model file names no subsystems; reactions are grouped by the subsystem or pathway that their identifiers have in BiGG, VMH, KEGG or MetaCyc, so a group may be only a fragment of its pathway.

1. phosphoenolpyruvate:D-arabinose-5-phosphate C-(1-carboxyvinyl)transferase (phosphate-hydrolysing, 2-carboxy-2-oxoethyl-forming) (rxn02331_c0), EC 2.5.1.55, 4.1.2.16
   H2O + Phosphoenolpyruvate + D-Arabinose5-phosphate -> Phosphate + 3-Deoxy-D-manno-octulosonate8-phosphate  (cytosol)
   Genes: RC74_RS06385

2. 3-Deoxy-D-manno-octulosonate-8-phosphate 8-phosphohydrolase (rxn02404_c0), EC 3.1.3.45
   H2O + 3-Deoxy-D-manno-octulosonate8-phosphate -> Phosphate + KDO  (cytosol)

3. CTP:3-deoxy-D-manno-octulosonate cytidylyltransferase (rxn02405_c0), EC 2.7.7.38
   CTP + KDO -> PPi + H+ + CMP-KDO  (cytosol)
   Genes: RC74_RS06390

4. CMP-3-deoxy-D-manno-oct-2-ulosonate:(KDO)-lipid IVA 3-deoxy-D-manno-oct-2-ulosonate transferase (rxn03439_c0), EC 2.4.99.13
   CMP-KDO + KDO-lipid IV(A) <-> CMP + H+ + kdo2-lipid iva  (cytosol)
   Genes: RC74_RS03145

5. Endotoxin Synthesis (lauroyl transferase) (rxn06865_c0), EC 2.3.1.-, 2.3.1.241
   kdo2-lipid iva + Dodecanoyl-ACP -> Lauroyl-KDO2-lipid IV(A) + ACP  (cytosol)
   Genes: RC74_RS16325 and RC74_RS04790

6. Endotoxin Synthesis (myristoyl transferase) (rxn06848_c0), EC 2.3.1.-
   Lauroyl-KDO2-lipid IV(A) + Myristoyl-ACP -> kdo2-lipid a + ACP  (cytosol)

7. CMP-3-deoxy-D-manno-oct-2-ulosonate:lipid IVA 3-deoxy-D-manno-oct-2-ulosonate transferase (rxn03182_c0), EC 2.4.99.12
   CMP-KDO + Lipid IV(A) <-> CMP + H+ + KDO-lipid IV(A)  (cytosol)
   Genes: RC74_RS03145

8. (R)-3-Hydroxytetradecanoly-[acyl-carrier-protein]:UDP-N-acetyl-glucosamine 3-O-(3-hydroxytetradecanoyl)transferase (rxn06729_c0), EC 2.3.1.129
   UDP-N-acetylglucosamine + H+ + HMA -> UDP-3-O-(beta-hydroxymyristoyl)-N-acetylglucosamine + ACP  (cytosol)
   Genes: RC74_RS17250

9. UDP-3-O-[(3R)-3-hydroxymyristoyl]-N-acetylglucosamine amidohydrolase (rxn03146_c0), EC 3.5.1.108
   H2O + UDP-3-O-(beta-hydroxymyristoyl)-N-acetylglucosamine <-> Acetate + UDP-3-O-(beta-hydroxymyristoyl)-D-glucosamine  (cytosol)
   Genes: RC74_RS20165

10. (3R)-3-hydroxymyristoyl-[acyl-carrier protein]:UDP-3-O-[(3R)-3-hydroxymyristoyl]-alpha-D-glucosamine N-acetyltransferase (rxn06723_c0), EC 2.3.1.191
   UDP-3-O-(beta-hydroxymyristoyl)-D-glucosamine + HMA -> UDP-2,3-bis(3-hydroxytetradecanoyl)glucosamine + ACP  (cytosol)
   Genes: RC74_RS17000

11. UDP-2,3-bis(3-hydroxytetradecanoyl)glucosamine:2,3-bis-(3-hydroxytetradecanoyl)-alpha-D-glucosaminyl-1-phosphate 2,3-bis(3-hydroxytetradecanoyl)-glucosaminyltransferase (rxn03159_c0), EC 2.4.1.182
   UDP-2,3-bis(3-hydroxytetradecanoyl)glucosamine + Lipid X <-> UDP + Lipid A disaccharide  (cytosol)
   Genes: RC74_RS17240

12. ATP:2,3,2',3'-tetrakis(3-hydroxytetradecanoyl)-D-glucosaminyl-beta-D-1,6-glucosaminyl-alpha-phosphate 4-O'-phosphotransferase (rxn03181_c0), EC 2.7.1.130
   ATP + Lipid A disaccharide <-> ADP + H+ + Lipid IV(A)  (cytosol)
   Genes: RC74_RS05515

13. UDP-2,3-bis[(3R)-3-hydroxymyristoyl]-alpha-D-glucosamine 2,3-bis[(3R)-3-hydroxymyristoyl]-beta-D-glucosaminyl 1-phosphate phosphohydrolase (rxn03130_c0), EC 3.6.1.54
   H2O + UDP-2,3-bis(3-hydroxytetradecanoyl)glucosamine -> 2 H+ + UMP + Lipid X  (cytosol)

14. D-glycero-beta-D-manno-heptose-7-phosphate aldose-ketose-isomerase (rxn03917_c0), EC 5.3.1.28
   Sedoheptulose7-phosphate -> D-Glycero-D-manno-heptose7-phosphate  (cytosol)

15. ATP:D-glycero-beta-D-manno-heptose 7-phosphate 1-phosphotransferase (rxn03918_c0), EC 2.7.1.167
   ATP + D-Glycero-D-manno-heptose7-phosphate -> ADP + H+ + D-Glycero-D-manno-heptose1-7-bisphosphate  (cytosol)

16. D-glycero-beta-D-manno-heptose 1,7-bisphosphate 7-phosphohydrolase (rxn03919_c0), EC 3.1.3.82
   H2O + D-Glycero-D-manno-heptose1-7-bisphosphate -> Phosphate + D-Glycero-D-manno-heptose1-phosphate  (cytosol)

17. ATP:D-glycero-beta-D-manno-heptose 1-phosphate adenylyltransferase (rxn03916_c0), EC 2.7.7.70
   ATP + D-Glycero-D-manno-heptose1-phosphate -> PPi + ADP-D-glycero-D-manno-heptose  (cytosol)

18. ADP-D-glycero-D-manno-heptose 6-epimerase (rxn03511_c0), EC 5.1.3.20
   ADP-D-glycero-D-manno-heptose -> ADP-L-glycero-D-manno-heptose  (cytosol)